Heme synthesis in Rhodococcus equi ATCC 33707
Subsystem of AGORA 1.03 Rhodococcus equi ATCC 33707, a genome-scale metabolic model of Rhodococcus equi ATCC 33707. It holds 10 reactions and 10 genes.

- L-Glutamate 1-semialdehyde <=> 5-Amino-4-oxopentanoate in the cytosol. glutamate-1-semialdehyde aminotransferase (EC 5.4.3.8), encoded by g.26854.CDS.1922.
- 2 5-Amino-4-oxopentanoate => 2 Water + proton + Porphobilinogen in the cytosol. Porphobilinogen Synthase (EC 4.2.1.24), encoded by g.26854.CDS.1626.
- Water + 4 Porphobilinogen => Hydroxymethylbilane + 4 Ammonium in the cytosol. Hydroxymethylbilane Synthase (EC 2.5.1.61, 4.3.1.8), encoded by g.26854.CDS.978.
- Hydroxymethylbilane => Water + Uroporphyrinogen III in the cytosol. Uroporphyrinogen-Iii Synthase (EC 4.2.1.75), encoded by ((g.26854.CDS.1485)) or ((g.26854.CDS.2249)).
- 4 proton + Uroporphyrinogen III => 4 carbon dioxide + Coproporphyrinogen III in the cytosol. Uroporphyrinogen Decarboxylase (Uroporphyrinogen Iii) (EC 4.1.1.37), encoded by g.26854.CDS.375.
- Coproporphyrinogen III + 2 proton + O2 => 2 carbon dioxide + 2 Water + Protoporphyrinogen IX in the cytosol. Coproporphyrinogen Oxidase (O2 Required) (EC 1.3.3.3), encoded by g.26854.CDS.4608.
- 3 O2 + 2 Protoporphyrinogen IX => 6 Water + 2 Protoporphyrin in the cytosol. protoporphyrin hydrolase, encoded by g.26854.CDS.677.
- Fe2+ + Protoporphyrin => 2 proton + Protoheme in the cytosol. Ferrochelatase, Cytosol, encoded by g.26854.CDS.4046.
- Farnesyl diphosphate + Water + Protoheme => Heme O + Diphosphate in the cytosol. Heme O synthase (EC 2.5.1.-), encoded by g.26854.CDS.4209.
- UroporphyrinogenI + 4 proton => 4 carbon dioxide + Coproporphyrinogen I in the cytosol. uroporphyrinogen decarboxylase (uroporphyrinogen I), encoded by g.26854.CDS.375.

Genes: g.26854.CDS.4608, g.26854.CDS.4046, g.26854.CDS.1922, g.26854.CDS.4209, g.26854.CDS.978, g.26854.CDS.1626, g.26854.CDS.677, g.26854.CDS.1485, g.26854.CDS.2249, g.26854.CDS.375